AGORA2 Salmonella enterica subsp enterica serovar Agona str 12 A 06: Reactions with no subsystem
Organism: Salmonella enterica subsp enterica serovar Agona str 12 A 06
32 reactions and 22 genes.

reaction | equation | compartment | EC | gene rule | PMID
ATP synthase (four protons for one ATP), periplasmatic | ADP [cytosol] + 4 H+ [periplasm] + phosphate [cytosol] => ATP [cytosol] + H2O [cytosol] + 3 H+ [cytosol] | several | - | - | -
cytochrome oxidase bd (ubiquinol-8: 2 protons), periplasmatic | 2 H+ [cytosol] + 0.5 O2 [cytosol] + Ubiquinol-8 [cytosol] => H2O [cytosol] + 2 H+ [periplasm] + Ubiquinone-8 [cytosol] | several | - | - | -
formate dehydrogenase (quinone-8: 2 protons), periplasmatic | Formate [cytosol] + 3 H+ [cytosol] + Ubiquinone-8 [cytosol] => CO2 [cytosol] + 2 H+ [periplasm] + Ubiquinol-8 [cytosol] | several | - | - | -
Fe2 NAD oxidoreductase | 2 Fe2+ + H+ + NAD+ <=> 2 Fe3+ + NADH | cytosol | - | SA12_RS07470 | -
bio1 | 0.0079397 10-Formyltetrahydrofolate + 0.0079397 2-Demethylmenaquinone 8 + 0.0079397 5-Methyltetrahydrofolate + 0.0079397 acyl carrier protein + 0.0018061 Peptidoglycan polymer (n subunits) + 0.0079397 Adenosylcobalamin + 0.26756 L-alanine + 0.0079397 S-Adenosyl-L-methionine + 0.1934 L-arginine + 0.14833 L-asparagine + 0.14833 L-aspartate + 41.2914 ATP + 0.0079397 calcium(2+) + 0.0079397 Chloride + 0.0085871 cardiolipin (tetraoctadecanoyl, n-C18:0) + 0.0085871 cardiolipin (14-methyl-hexadecanoyl, anteiso-C17) + 0.0085871 cardiolipin (15-methyl-hexadecanoyl, iso-C17) + 0.0079397 CoA + 0.0079397 Co2+ + 0.025039 core oligosaccharide lipid A + 0.026124 CTP + 0.0079397 Cu2+ + 0.056954 L-cysteine + 0.012872 dATP + 0.014001 dCTP + 0.014001 dGTP + DNA replication + 0.02504 dTDP-L-rhamnose + 0.012872 dTTP + 0.0079397 FAD + 0.0079397 Fe2+ + 0.0079397 Fe3+ + 0.261 L-glutamine + 0.261 L-glutamate + 0.40933 Glycine + 0.0079397 Reduced glutathione + 0.042403 GTP + 41.257 H+ + 0.081948 L-histidine + 0.27043 L-isoleucine + 0.0079397 potassium + 0.02504 KDO(2)-lipid IV(A) with laurate + 0.34746 L-leucine + 0.3237 L-lysine + 0.1135 L-methionine + 0.0079397 magnesium + 0.0079397 Mn2+ + 0.0079397 Menaquinone 8 + 0.0079397 NAD+ + 0.0079397 NADP+ + 0.0085871 phosphatidylethanolamine (dioctadecanoyl, n-C18:0) + 0.0085871 Phosphatidylethanolamine (14-methyl-hexadecanoyl, anteiso-C17) + 0.0085871 Phosphatidylethanolamine (15-methyl-hexadecanoyl, iso-C17) + 0.0085871 Phosphatidylglycerol (dioctadecanoyl, n-C18:0) + 0.0085871 Phosphatidylglycerol (14-methyl-hexadecanoyl, anteiso-C17) + 0.0085871 Phosphatidylglycerol (15-methyl-hexadecanoyl, iso-C17) + 0.17619 L-phenylalanine + 0.0079397 Protoheme + 0.16103 L-proline + Protein biosynthesis + 0.0079397 Putrescine + 0.0079397 Pyridoxal 5-phosphate + 0.0079397 Ubiquinone-8 + 0.0079397 Riboflavin + RNA transcription + 0.21675 L-serine + 0.0079397 Siroheme + 0.0079397 sulfate + 0.0079397 Spermidine + 0.0079397 5,6,7,8-Tetrahydrofolate + 0.0079397 Thiamine diphosphate + 0.18684 L-threonine + 0.054496 L-tryptophan + 0.11104 L-tyrosine + 0.0018061 Undecaprenyl diphosphate + 0.028225 UTP + 0.30772 L-valine + 0.0079397 Zinc => 0.0072242 Peptidoglycan polymer (n-1 subunits) + 41.257 ADP + 0.0079397 apoprotein + Produced biomass + 0.0079397 Cobinamide + 0.0079397 5,6-Dimethylbenzimidazole + 45.354 H2O + 41.2491 phosphate + 0.18489 Diphosphate | cytosol | - | - | -
flavin reductase (NAD) | H+ + NADH + Riboflavin => NAD+ + Reduced riboflavin | cytosol | 1.5.1.36, 1.5.1.41 | SA12_RS02620 | -
frdo | Reduced ferredoxin + NADP+ => Oxidized ferredoxin + H+ + NADPH | cytosol | 1.18.1.2 | SA12_RS19420 or WP_000796301.1 | -
hydrogenase (ubiquinone-8: 2 protons), periplasmatic | Hydrogen [cytosol] + 2 H+ [cytosol] + Ubiquinone-8 [cytosol] => 2 H+ [periplasm] + Ubiquinol-8 [cytosol] | several | - | - | -
NADH dehydrogenase (ubiquinone-8 ) | H+ + NADH + Ubiquinone-8 => NAD+ + Ubiquinol-8 | cytosol | 1.6.5.3 | WP_000211053.1 or SA12_RS16760 | -
NADH dehydrogenase (ubiquinone-8 & 3.5 protons), periplasmatic | 4.5 H+ [cytosol] + NADH [cytosol] + Ubiquinone-8 [cytosol] => 3.5 H+ [periplasm] + NAD+ [cytosol] + Ubiquinol-8 [cytosol] | several | - | - | -
Nitrate reductase (Ubiquinol-8), periplasmatic | 2 H+ [cytosol] + Nitrate [cytosol] + Ubiquinol-8 [cytosol] => H2O [cytosol] + 2 H+ [periplasm] + Nitrite [cytosol] + Ubiquinone-8 [cytosol] | several | - | - | -
Cytochrome c nitrite reductase | 6 Ferricytochrome c + 2 H2O + Ammonium <=> 6 Ferrocytochrome C + 8 H+ + Nitrite | cytosol | 1.7.2.2 | SA12_RS14685 | -
Respiratory nitrate reductase, periplasmic (Ubiquinol), periplasmatic | Nitrate [periplasm] + Ubiquinol-8 [cytosol] => H2O [periplasm] + Nitrite [periplasm] + Ubiquinone-8 [cytosol] | several | - | - | -
Ammonia-forming cytochrome c nitrite reductase, periplasmic (Menaquinol), periplasmatic | 2 H+ [periplasm] + 3 Menaquinol 8 [cytosol] + Nitrite [periplasm] => 2 H2O [periplasm] + 3 Menaquinone 8 [cytosol] + Ammonium [periplasm] | several | - | - | -
Hydrogenase (menaquinone8: 2 protons), periplasmatic | Hydrogen [cytosol] + 2 H+ [cytosol] + Menaquinone 8 [cytosol] => 2 H+ [periplasm] + Menaquinol 8 [cytosol] | several | - | - | -
Cytochrome oxidase, proton pump (Menaquinol), periplasmatic | 4 H+ [cytosol] + Menaquinol 8 [cytosol] + 0.5 O2 [cytosol] => H2O [cytosol] + 4 H+ [periplasm] + Menaquinone 8 [cytosol] | several | - | - | -
NADH dehydrogenase (menaquinone-8 & 0 protons) | H+ + Menaquinone 8 + NADH => Menaquinol 8 + NAD+ | cytosol | 1.6.5.3 | WP_000211053.1 or SA12_RS16760 | -
cytochrome oxidase bd (menaquinol-8: 2 protons), periplasmatic | 2 H+ [cytosol] + Menaquinol 8 [cytosol] + 0.5 O2 [cytosol] => H2O [cytosol] + 2 H+ [periplasm] + Menaquinone 8 [cytosol] | several | - | - | -
Dimethyl sulfoxide reductase (Menaquinol 8) | Dimethyl sulfoxide + Menaquinol 8 => Dimethyl sulfide + H2O + Menaquinone 8 | cytosol | 1.8.5.3 | (SA12_RS06975 or SA12_RS09720) and (SA12_RS01205 or SA12_RS09725 or SA12_RS06980) and (SA12_RS09715 or SA12_RS06970 or SA12_RS15570) | -
Dimethyl sulfoxide reductase (Menaquinol), periplasmatic | Dimethyl sulfoxide [periplasm] + Menaquinol 8 [cytosol] => Dimethyl sulfide [periplasm] + H2O [periplasm] + Menaquinone 8 [cytosol] | several | - | - | -
Nitrate reductase (Menaquinol-8), periplasmatic | 2 H+ [cytosol] + Menaquinol 8 [cytosol] + Nitrate [cytosol] => H2O [cytosol] + 2 H+ [periplasm] + Menaquinone 8 [cytosol] + Nitrite [cytosol] | several | - | - | -
Respiratory nitrate reductase, periplasmic (Menaquinol), periplasmatic | Menaquinol 8 [cytosol] + Nitrate [periplasm] => H2O [periplasm] + Menaquinone 8 [cytosol] + Nitrite [periplasm] | several | - | - | -
Ammonia-forming cytochrome c nitrite reductase, periplasmic (Ubiquinol), periplasmatic | 2 H+ [periplasm] + Nitrite [periplasm] + 3 Ubiquinol-8 [cytosol] => 2 H2O [periplasm] + Ammonium [periplasm] + 3 Ubiquinone-8 [cytosol] | several | - | - | -
Trimethylamine N-oxide reductase (menaquinol 8) | H+ + Menaquinol 8 + Trimethylamine N-oxide => H2O + Menaquinone 8 + trimethylamine | cytosol | 1.6.6.9 | (SA12_RS09725 or SA12_RS01205 or SA12_RS06980) and (SA12_RS09720 or SA12_RS06975) and (SA12_RS15570 or SA12_RS06970 or SA12_RS09715) | -
Trimethylamine N-oxide reductase menaquinol 8 (extracellular) irreversible, periplasmatic | H+ [periplasm] + Menaquinol 8 [cytosol] + Trimethylamine N-oxide [periplasm] => H2O [periplasm] + Menaquinone 8 [cytosol] + trimethylamine [periplasm] | several | - | - | -
Trimethylamine N-oxide reductase demethylmenaquinol 8 (extracellular), periplasmatic | 2-Demethylmenaquinol 8 [cytosol] + H+ [periplasm] + Trimethylamine N-oxide [periplasm] <=> 2-Demethylmenaquinone 8 [cytosol] + H2O [periplasm] + trimethylamine [periplasm] | several | - | - | -
Hydrogenase (Demethylmenaquinone-8: 2 protons) | 2-Demethylmenaquinone 8 + Hydrogen => 2-Demethylmenaquinol 8 | cytosol | 1.12.99.6 | (SA12_RS11625 or SA12_RS10325 or SA12_RS05055) and (SA12_RS11630 or SA12_RS05040 or SA12_RS10320) | -
Dimethyl sulfoxide reductase (Demethylmenaquinol 8) | 2-Demethylmenaquinol 8 + Dimethyl sulfoxide => 2-Demethylmenaquinone 8 + Dimethyl sulfide + H2O | cytosol | 1.8.5.3 | (SA12_RS06975 or SA12_RS09720) and (SA12_RS09725 or SA12_RS01205 or SA12_RS06980) and (SA12_RS09715 or SA12_RS06970 or SA12_RS15570) | -
NADH dehydrogenase (demethylmenaquinone-8 & 0 protons) | 2-Demethylmenaquinone 8 + H+ + NADH => 2-Demethylmenaquinol 8 + NAD+ | cytosol | 1.6.5.3 | SA12_RS16760 or WP_000211053.1 | -
Dimethyl sulfoxide reductase (2-demethylmenaquinone), periplasmatic | 2-Demethylmenaquinol 8 [cytosol] + Dimethyl sulfoxide [periplasm] => 2-Demethylmenaquinone 8 [cytosol] + Dimethyl sulfide [periplasm] + H2O [periplasm] | several | - | - | -
Trimethylamine N-oxide reductase (demethylmenaquinol 8) | 2-Demethylmenaquinol 8 + H+ + Trimethylamine N-oxide => 2-Demethylmenaquinone 8 + H2O + trimethylamine | cytosol | 1.6.6.9 | (SA12_RS09720 or SA12_RS06975) and (SA12_RS01205 or SA12_RS09725 or SA12_RS06980) and (SA12_RS09715 or SA12_RS15570 or SA12_RS06970) | -
sn-glycerol 3-phosphate:quinone oxidoreductase | Glycerol 3-phosphate + Chinone <=> Dihydroxyacetone phosphate + Hydroquinone | cytosol | - | WP_000448178.1 | -